One subsystem of AGORA2 Lactobacillus paracasei Lc 10, a genome-scale metabolic model of Lactobacillus paracasei Lc 10, version 2.01: 10 reactions and 11 genes.
Reactions are grouped by the subsystem they have in other AGORA2 strains.

1. ATP:1D-Myo-Inositol-1, 3, 4, 6-Tetrakisphosphate 5-Phosphotransferase, EC 2.7.1.140
   ATP + myo-inositol 1,3,4,6-tetrakisphosphate(8-) -> ADP + H+ + myo-inositol 1,3,4,5,6-pentakisphosphate(10-)  (cytoplasm)
   Genes: WP_003604526.1 or LCALC10_RS10630

2. Myo-Inositol 1-Phosphatase, EC 3.1.3.25
   H2O + 1D-myo-inositol 1-phosphate(2-) -> myo-inositol + phosphate  (cytoplasm)
   Genes: LCALC10_RS07295

3. inositol 2 dehydrogenase, EC 1.1.1.18
   myo-inositol + NAD+ -> 2-Inosose + H+ + NADH  (cytoplasm)
   Genes: LCALC10_RS12335 or WP_004559752.1 or WP_004559751.1

4. 2-Inosose dehydratase, EC 4.2.1.44
   2-Inosose -> D-2,3-Diketo 4-deoxy-epi-inositol + H2O  (cytoplasm)
   Genes: LCALC10_RS12330

5. D-2,3-Diketo 4-deoxy-epi-inositol dehydratase, EC 3.7.1
   D-2,3-Diketo 4-deoxy-epi-inositol + H2O -> 2-deoxy-5-keto-D-gluconic acid + H+  (cytoplasm)
   Genes: LCALC10_RS12345

6. 5-deoxy-glucuronate isomerase (EC 5.3.1.-), EC 5.3.1.30
   5-Deoxy glucuronic acid <-> 2-deoxy-5-keto-D-gluconic acid  (cytoplasm)
   Genes: LCALC10_RS12355 or WP_004559748.1

7. 2-Deoxy-5-Keto-D-gluconate kinase, EC 2.7.1.92
   ATP + 2-deoxy-5-keto-D-gluconic acid -> ADP + 6-phosphonato-5-dehydro-2-deoxy-D-gluconate(3-) + H+  (cytoplasm)
   Genes: LCALC10_RS12350 and (WP_004559748.1 or LCALC10_RS12355)

8. D-2,3-Dikety 4-deoxy-epi-inisitol dehydratase, EC 3.7.1.22
   D-2,3-Diketo 4-deoxy-epi-inositol + H2O -> 5-Deoxy glucuronic acid + H+  (cytoplasm)
   Genes: LCALC10_RS12345

9. Myo-Inositol 3-Phosphatase, EC 3.1.3.25
   H2O + 1D-myo-inositol 3-phosphate(2-) -> myo-inositol + phosphate  (cytoplasm)
   Genes: LCALC10_RS07295

10. Myo-Inositol 4-Phosphatase, EC 3.1.3.25
   H2O + 1D-myo-inositol 4-phosphate(2-) -> myo-inositol + phosphate  (cytoplasm)
   Genes: LCALC10_RS07295

Genes: LCALC10_RS12330, LCALC10_RS12355, WP_004559748.1, LCALC10_RS12350, LCALC10_RS12345, WP_003604526.1, LCALC10_RS10630, LCALC10_RS12335, WP_004559752.1, WP_004559751.1, LCALC10_RS07295

Subsystem: Inositol phosphate metabolism